Cardiolipin Biosynthesis CL(i-13:0/i-20:0/18:2(9Z,11Z)/i-14:0) (SMP0059510, PW060449)

Organism: Homo sapiens
Category: Metabolite Pathway / Disease

Description
Cardiolipin (CL) is an important component of the inner mitochondrial membrane where it constitutes about 20% of the total lipid composition. It is essential for the optimal function of numerous enzymes that are involved in mitochondrial energy metabolism. (Wikipedia) Cardiolipin biosynthesis occurs mainly in the mitochondria, but there also exists an alternative synthesis route for CDP-diacylglycerol that takes place in the endoplasmic reticulum. This second route may supplement this pathway. All membrane-localized enzymes are coloured dark green in the image. First, dihydroxyacetone phosphate (or glycerone phosphate) from glycolysis is used by the cytosolic enzyme glycerol-3-phosphate dehydrogenase [NAD(+)] to synthesize sn-glycerol 3-phosphate. Second, the mitochondrial outer membrane enzyme glycerol-3-phosphate acyltransferase esterifies an acyl-group to the sn-1 position of sn-glycerol 3-phosphate to form 1-acyl-sn-glycerol 3-phosphate (lysophosphatidic acid or LPA). Third, the enzyme 1-acyl-sn-glycerol-3-phosphate acyltransferase converts LPA into phosphatidic acid (PA or 1,2-diacyl-sn-glycerol 3-phosphate) by esterifying an acyl-group to the sn-2 position of the glycerol backbone. PA is then transferred to the inner mitochondrial membrane to continue cardiolipin synthesis. Fourth, magnesium-dependent phosphatidate cytidylyltransferase catalyzes the conversion of PA into CDP-diacylglycerol. Fifth, CDP-diacylglycerol--glycerol-3-phosphate 3-phosphatidyltransferase synthesizes phosphatidylglycerophosphate (PGP). Sixth, phosphatidylglycerophosphatase and protein-tyrosine phosphatase dephosphorylates PGP to form phosphatidylglycerol (PG). Last, cardiolipin synthase catalyzes the synthesis of cardiolipin by transferring a phosphatidyl group from a second CDP-diacylglycerol to PG. It requires a divalent metal cation cofactor. Newly synthesized cardiolipins undergo remodeling, a process carried out by the enzyme tafazzin. A mutated tafazzin gene disrupts this post-synthetic remodeling and causes Barth syndrome (BTHS), an X-linked human disease (PMID: 16973164). BTHS patients seem to lack acyl specificity and consequently, many potential cardiolipin species can exist (PMID: 16226238).

Steps
1. NADH + Dihydroxyacetone phosphate + Hydrogen Ion => NAD + Glycerol 3-phosphate; catalyst: Glycerol-3-phosphate dehydrogenase [NAD(+)], cytoplasmic (GPD1)
2. Isotridecanoyl-CoA + Glycerol 3-phosphate => Coenzyme A + LPA(i-13:0/0:0); catalyst: Glycerol-3-phosphate acyltransferase 1, mitochondrial (GPAM)
3. LPA(i-13:0/0:0) + Isoeicosanoyl-CoA => Coenzyme A + PA(i-13:0/i-20:0); catalyst: 1-acyl-sn-glycerol-3-phosphate acyltransferase epsilon (AGPAT5)
4. Cytidine triphosphate + PA(i-13:0/i-20:0) => CDP-DG(i-13:0/i-20:0) + Pyrophosphate; catalyst: Phosphatidate cytidylyltransferase 2 (CDS2); EC 2.7.7.41
5. CDP-DG(i-13:0/i-20:0) + Glycerol 3-phosphate => Cytidine monophosphate + PGP(i-13:0/i-20:0); catalyst: CDP-diacylglycerol--glycerol-3-phosphate 3-phosphatidyltransferase, mitochondrial (PGS1); EC 2.7.8.5
6. Water + PGP(i-13:0/i-20:0) => PG(i-13:0/i-20:0) + Phosphate; catalyst: Phosphatidylglycerophosphatase and protein-tyrosine phosphatase 1 (PTPMT1)
7. PG(i-13:0/i-20:0) + CDP-DG(18:2(9Z,11Z)/i-14:0) => Cytidine monophosphate + CL(i-13:0/i-20:0/18:2(9Z,11Z)/i-14:0); catalyst: Cardiolipin synthase (CRLS1)

Linked pathways
Glycolysis via Dihydroxyacetone phosphate

Proteins
Phosphatidate cytidylyltransferase 2 (CDS2, O95674); Cardiolipin synthase (CRLS1, Q9UJA2); CDP-diacylglycerol--glycerol-3-phosphate 3-phosphatidyltransferase, mitochondrial (PGS1, Q32NB8); Glycerol-3-phosphate acyltransferase 1, mitochondrial (GPAM, Q9HCL2); Glycerol-3-phosphate dehydrogenase [NAD(+)], cytoplasmic (GPD1, P21695); Phosphatidylglycerophosphatase and protein-tyrosine phosphatase 1 (PTPMT1, Q8WUK0); 1-acyl-sn-glycerol-3-phosphate acyltransferase epsilon (AGPAT5, Q9NUQ2)

Metabolites
CDP-DG(18:2(9Z,11Z)/i-14:0); CDP-DG(i-13:0/i-20:0); CL(i-13:0/i-20:0/18:2(9Z,11Z)/i-14:0); Coenzyme A; Cytidine monophosphate; Cytidine triphosphate; Dihydroxyacetone phosphate; Glycerol 3-phosphate; Hydrogen Ion; Isoeicosanoyl-CoA; Isotridecanoyl-CoA; LPA(i-13:0/0:0); NAD; NADH; PA(i-13:0/i-20:0); PG(i-13:0/i-20:0); PGP(i-13:0/i-20:0); Phosphate; Pyrophosphate; Water

References
PMID 16678169, PMID 21173190, PMID 22409430, PMID 18238778, PMID 16460752, PMID 24549054, PMID 7772607, PMID 14702039, PMID 17974005